Pentose phosphate pathway in Blastococcus saxobsidens DD2
Subsystem of KBase model GCF_000284015.1, a genome-scale metabolic model of Blastococcus saxobsidens DD2. It holds 12 reactions and 15 genes.
The model file names no subsystems; reactions are grouped by the subsystem or pathway that their identifiers have in BiGG, VMH, KEGG or MetaCyc, so a group may be only a fragment of its pathway.

reaction | equation | compartment | EC | gene rule | PMID
rxn00772_c0: ATP:D-ribose 5-phosphotransferase | ATP + D-Ribose <-> ADP + H+ + ribose-5-phosphate | cytosol | 2.7.1.15 | BLASA_RS21425 and BLASA_RS22740 and BLASA_RS19495 and BLASA_RS15080 | -
rxn00777_c0: D-ribose-5-phosphate aldose-ketose-isomerase | ribose-5-phosphate <-> D-Ribulose5-phosphate | cytosol | 5.3.1.6 | BLASA_RS06115 | -
rxn01116_c0: D-Ribulose-5-phosphate 3-epimerase | D-Ribulose5-phosphate <-> D-Xylulose5-phosphate | cytosol | 5.1.3.1 | BLASA_RS10785 | -
rxn01200_c0: Sedoheptulose-7-phosphate:D-glyceraldehyde-3-phosphate glycolaldehyde transferase | Glyceraldehyde3-phosphate + Sedoheptulose7-phosphate <-> ribose-5-phosphate + D-Xylulose5-phosphate | cytosol | 2.2.1.1 | BLASA_RS14700 | -
rxn00770_c0: ATP:D-ribose-5-phosphate diphosphotransferase | ATP + ribose-5-phosphate <-> AMP + H+ + PRPP | cytosol | 2.7.6.1 | BLASA_RS03465 | -
rxn00784_c0: 2-deoxy-D-ribose-5-phosphate acetaldehyde-lyase (D-glyceraldehyde-3-phosphate-forming) | deoxyribose-5-phosphate <-> Acetaldehyde + Glyceraldehyde3-phosphate | cytosol | 4.1.2.4 | BLASA_RS19130 | -
rxn01333_c0: sedoheptulose-7-phosphate:D-glyceraldehyde-3-phosphate glyceronetransferase | Glyceraldehyde3-phosphate + Sedoheptulose7-phosphate <-> D-fructose-6-phosphate + D-Erythrose4-phosphate | cytosol | 2.2.1.2 | BLASA_RS14705 | -
rxn01987_c0: Deoxyribokinase | ADP + H+ + deoxyribose-5-phosphate <-> ATP + Thyminose | cytosol | 2.7.1.15 | BLASA_RS21425 and BLASA_RS22740 and BLASA_RS19495 and BLASA_RS15080 | -
rxn01275_c0: ATP:D-Gluconate 6-phosphotransferase | ATP + GLCN <-> ADP + H+ + 6-Phospho-D-gluconate | cytosol | 2.7.1.12 | BLASA_RS13740 | -
rxn01115_c0: 6-Phospho-D-gluconate:NADP+ 2-oxidoreductase (decarboxylating) | NADP + 6-Phospho-D-gluconate -> NADPH + CO2 + D-Ribulose5-phosphate | cytosol | 1.1.1.351, 1.1.1.44 | BLASA_RS00015 | -
rxn01975_c0: beta-D-Glucose-6-phosphate:NADP+ 1-oxoreductase | NADP + beta-D-Glucose 6-phosphate <-> NADPH + H+ + 6-phospho-D-glucono-1-5-lactone | cytosol | 1.1.1.49 | BLASA_RS14715 and BLASA_RS22505 | -
rxn01476_c0: 6-Phospho-D-glucono-1,5-lactone lactonohydrolase | H2O + 6-phospho-D-glucono-1-5-lactone -> H+ + 6-Phospho-D-gluconate | cytosol | 3.1.1.31 | BLASA_RS14725 | -